# Cardiolipin Biosynthesis CL(a-13:0/a-25:0/i-15:0/i-17:0) (SMP0045107, PW046011)

Organism: Homo sapiens
Category: Disease

## Steps
1. NADH + Dihydroxyacetone phosphate + Hydrogen Ion => NAD + Glycerol 3-phosphate; catalysed by Glycerol-3-phosphate dehydrogenase [NAD(+)], cytoplasmic (GPD1)
2. Anteisotridecanoyl-CoA + Glycerol 3-phosphate => Coenzyme A + LPA(a-13:0/0:0); catalysed by Glycerol-3-phosphate acyltransferase 1, mitochondrial (GPAM)
3. Anteisopentacosanoyl-CoA + LPA(a-13:0/0:0) => Coenzyme A + PA(a-13:0/a-25:0); catalysed by 1-acyl-sn-glycerol-3-phosphate acyltransferase epsilon (AGPAT5)
4. Cytidine triphosphate + PA(a-13:0/a-25:0) => CDP-DG(a-13:0/a-25:0) + Pyrophosphate; catalysed by Phosphatidate cytidylyltransferase 2 (CDS2); EC 2.7.7.41
5. CDP-DG(a-13:0/a-25:0) + Glycerol 3-phosphate => PGP(a-13:0/a-25:0) + Cytidine monophosphate; catalysed by CDP-diacylglycerol--glycerol-3-phosphate 3-phosphatidyltransferase, mitochondrial (PGS1); EC 2.7.8.5
6. PGP(a-13:0/a-25:0) + Water => PG(a-13:0/a-25:0) + Phosphate; catalysed by Phosphatidylglycerophosphatase and protein-tyrosine phosphatase 1 (PTPMT1)
7. CDP-DG(i-15:0/i-17:0) + PG(a-13:0/a-25:0) => CL(a-13:0/a-25:0/i-15:0/i-17:0) + Cytidine monophosphate; catalysed by Cardiolipin synthase (CRLS1)

## Linked pathways
Glycolysis via Dihydroxyacetone phosphate

## Proteins
Phosphatidate cytidylyltransferase 2 (CDS2, O95674); Cardiolipin synthase (CRLS1, Q9UJA2); CDP-diacylglycerol--glycerol-3-phosphate 3-phosphatidyltransferase, mitochondrial (PGS1, Q32NB8); Glycerol-3-phosphate acyltransferase 1, mitochondrial (GPAM, Q9HCL2); Glycerol-3-phosphate dehydrogenase [NAD(+)], cytoplasmic (GPD1, P21695); Phosphatidylglycerophosphatase and protein-tyrosine phosphatase 1 (PTPMT1, Q8WUK0); 1-acyl-sn-glycerol-3-phosphate acyltransferase epsilon (AGPAT5, Q9NUQ2)

## Metabolites
Anteisopentacosanoyl-CoA; Anteisotridecanoyl-CoA; CDP-DG(a-13:0/a-25:0); CDP-DG(i-15:0/i-17:0); CL(a-13:0/a-25:0/i-15:0/i-17:0); Coenzyme A; Cytidine monophosphate; Cytidine triphosphate; Dihydroxyacetone phosphate; Glycerol 3-phosphate; Hydrogen Ion; LPA(a-13:0/0:0); NAD; NADH; PA(a-13:0/a-25:0); PG(a-13:0/a-25:0); PGP(a-13:0/a-25:0); Phosphate; Pyrophosphate; Water

## Description
Cardiolipin (CL) is an important component of the inner mitochondrial membrane where it constitutes about 20% of the total lipid composition. It is essential for the optimal function of numerous enzymes that are involved in mitochondrial energy metabolism. (Wikipedia) Cardiolipin biosynthesis occurs mainly in the mitochondria, but there also exists an alternative synthesis route for CDP-diacylglycerol that takes place in the endoplasmic reticulum. This second route may supplement this pathway. All membrane-localized enzymes are coloured dark green in the image. First, dihydroxyacetone phosphate (or glycerone phosphate) from glycolysis is used by the cytosolic enzyme glycerol-3-phosphate dehydrogenase [NAD(+)] to synthesize sn-glycerol 3-phosphate. Second, the mitochondrial outer membrane enzyme glycerol-3-phosphate acyltransferase esterifies an acyl-group to the sn-1 position of sn-glycerol 3-phosphate to form 1-acyl-sn-glycerol 3-phosphate (lysophosphatidic acid or LPA). Third, the enzyme 1-acyl-sn-glycerol-3-phosphate acyltransferase converts LPA into phosphatidic acid (PA or 1,2-diacyl-sn-glycerol 3-phosphate) by esterifying an acyl-group to the sn-2 position of the glycerol backbone. PA is then transferred to the inner mitochondrial membrane to continue cardiolipin synthesis. Fourth, magnesium-dependent phosphatidate cytidylyltransferase catalyzes the conversion of PA into CDP-diacylglycerol. Fifth, CDP-diacylglycerol--glycerol-3-phosphate 3-phosphatidyltransferase synthesizes phosphatidylglycerophosphate (PGP). Sixth, phosphatidylglycerophosphatase and protein-tyrosine phosphatase dephosphorylates PGP to form phosphatidylglycerol (PG). Last, cardiolipin synthase catalyzes the synthesis of cardiolipin by transferring a phosphatidyl group from a second CDP-diacylglycerol to PG. It requires a divalent metal cation cofactor. Newly synthesized cardiolipins undergo remodeling, a process carried out by the enzyme tafazzin. A mutated tafazzin gene disrupts this post-synthetic remodeling and causes Barth syndrome (BTHS), an X-linked human disease (PMID: 16973164). BTHS patients seem to lack acyl specificity and consequently, many potential cardiolipin species can exist (PMID: 16226238).

## References
PMID 16678169, PMID 21173190, PMID 22409430, PMID 18238778, PMID 16460752, PMID 24549054, PMID 7772607, PMID 14702039, PMID 17974005